communityA_1367212_3_modelXA_1000569_4_model (LuisSoares/MMinte): Reactions with no subsystem (part 6 of 13)
Organism: [Clostridium] cellulosi CS-4-4
1978 reactions and 1586 genes.

reaction | equation | compartment | EC | gene rule | PMID
modelA_rxn03893_c0: all trans octaprenyl diphosphate 4 hydroxybenzoate 3 octaprenyltransferase | 4 Hydroxybenzoate + Farnesylfarnesylgeraniol => PPi + H + 3 Octaprenyl 4 hydroxybenzoate | cytosol_0 | - | unknown gene | -
modelA_rxn03393_c0: 3 octaprenyl 4 hydroxybenzoate carboxy lyase | H + 3 Octaprenyl 4 hydroxybenzoate => CO2 + 2 Octaprenylphenol | cytosol_0 | - | unknown gene | -
modelA_rxn12225_c0: 2 octaprenylphenol hydroxylase | O2 + 2 2 Octaprenylphenol => 2 2 Octaprenyl 6 hydroxyphenol | cytosol_0 | - | unknown gene | -
modelA_rxn03395_c0: S adenosyl L methionine 3 all trans octaprenylbenzene 1 2 diol 2 O methyltransferase | S Adenosyl L methionine + 2 Octaprenyl 6 hydroxyphenol => S Adenosyl homocysteine + H + 2 Octaprenyl 6 methoxyphenol | cytosol_0 | - | unknown gene | -
modelA_rxn12224_c0: 2 octaprenyl 6 methoxyphenol hydroxylase | O2 + 2 Octaprenyl 6 methoxyphenol => H2O + 2 Octaprenyl 6 methoxy 1 4 benzoquinone | cytosol_0 | - | unknown gene | -
modelA_rxn03397_c0 | S Adenosyl L methionine + 2 Octaprenyl 6 methoxy 1 4 benzoquinone => S Adenosyl homocysteine + H + 2 Octaprenyl 3 methyl 6 methoxy 1 4 benzoquinone | cytosol_0 | - | fig|1367212.3.peg.5365 | -
modelA_rxn04139_c0: 2 Octaprenyl 3 methyl 6 methoxy 1 4 benzoquinone NADPH2 oxygen oxidoreductase | NADPH + O2 + H + 2 Octaprenyl 3 methyl 6 methoxy 1 4 benzoquinone => H2O + NADP + 2 Octaprenyl 3 methyl 5 hydroxy 6 methoxy 1 4 benzoquinone | cytosol_0 | - | unknown gene | -
modelA_rxn11946_c0: R05614 | S Adenosyl L methionine + 2 Octaprenyl 3 methyl 5 hydroxy 6 methoxy 1 4 benzoquinone => S Adenosyl homocysteine + H + Ubiquinone 8 | cytosol_0 | - | unknown gene | -
modelA_rxn03843_c0: Farnesyl diphosphate Isopentenyl diphosphate farnesyl cistransferase | Isopentenyldiphosphate + Farnesyldiphosphate => PPi + H + trans trans cis Geranylgeranyl diphosphate | cytosol_0 | - | (fig|1367212.3.peg.4876) or (fig|1367212.3.peg.1185) | -
modelA_rxn14294_c0: 2E 6E farnesyl diphosphate lyase 3E 6E alpha farnesene forming | Farnesyldiphosphate <=> PPi + H + alpha Farnesene | cytosol_0 | - | (fig|1367212.3.peg.3748) or (fig|1367212.3.peg.3554) | -
modelA_rxn07448_c0: geranyl diphosphate diphosphate lyase 3R linalool forming | H2O + Geranyldiphosphate <=> PPi + H + Linalool | cytosol_0 | - | (fig|1367212.3.peg.4721) or (fig|1367212.3.peg.4806) or (fig|1367212.3.peg.3049) | -
modelA_rxn07841_c0: 2 Isopentenyl diphosphate ATP delta2 isopentenyltransferase | ATP + DMAPP <=> PPi + H + Isopentenyl ATP | cytosol_0 | - | fig|1367212.3.peg.5146 | -
modelA_rxn07842_c0: 2 Isopentenyl diphosphate ADP delta2 isopentenyltransferase | ADP + DMAPP <=> PPi + H + Isopentenyl ADP | cytosol_0 | - | fig|1367212.3.peg.5146 | -
modelA_rxn08352_c0: R08210 | NADH + H + 1 Hydroxy 2 methyl 2 butenyl 4 diphosphate => H2O + NAD + DMAPP | cytosol_0 | - | fig|1367212.3.peg.160 | -
modelA_rxn08756_c0: isopentenyl diphosphate NAD oxidoreductase | NADH + H + 1 Hydroxy 2 methyl 2 butenyl 4 diphosphate => H2O + NAD + Isopentenyldiphosphate | cytosol_0 | - | fig|1367212.3.peg.160 | -
modelA_rxn04113_c0: isopentenyl diphosphate NADP oxidoreductase | NADPH + H + 1 Hydroxy 2 methyl 2 butenyl 4 diphosphate => H2O + NADP + Isopentenyldiphosphate | cytosol_0 | - | fig|1367212.3.peg.160 | -
modelA_rxn00409_c0: ATP CDP phosphotransferase | ATP + CDP <=> ADP + CTP | cytosol_0 | - | fig|1367212.3.peg.1176 | -
modelA_rxn00189_c0: L Glutamine amidohydrolase | H2O + L Glutamine => NH3 + L Glutamate | cytosol_0 | - | (fig|1367212.3.peg.1811) or (fig|1367212.3.peg.1490) | -
modelA_rxn00414_c0: hydrogen carbonate L glutamine amido ligase ADP forming carbamate phosphorylating | H2O + 2 ATP + L Glutamine + H2CO3 => 2 ADP + Phosphate + L Glutamate + 2 H + Carbamoylphosphate | cytosol_0 | - | ((fig|1367212.3.peg.59) or (fig|1367212.3.peg.1639)) and ((fig|1367212.3.peg.358) or (fig|1367212.3.peg.60) or (fig|1367212.3.peg.1640)) | -
modelA_rxn00113_c0: Carbon dioxide ammonia ligase ADP forming carbamate phosphorylating | H2O + 2 ATP + CO2 + NH3 <=> 2 ADP + Phosphate + 3 H + Carbamoylphosphate | cytosol_0 | - | (fig|1367212.3.peg.1146) or (fig|1367212.3.peg.399) | -
modelA_rxn11585_c0: L Glutamine D glutamyl peptide 5 glutamyltransferase | L Glutamine + D Glutamyl peptide <=> NH3 + 5 L Glutamyl D glutamyl peptide | cytosol_0 | - | (fig|1367212.3.peg.4826) or (fig|1367212.3.peg.3122) | -
modelA_rxn03084_c0: 5 Phosphoribosylformylglycinamide L glutamine amido ligase ADP forming | H2O + ATP + L Glutamine + N Formyl GAR => ADP + Phosphate + L Glutamate + H + 5 Phosphoribosylformylglycinamidine | cytosol_0 | - | unknown gene and ((fig|1367212.3.peg.1251) or (fig|1367212.3.peg.814)) and ((fig|1367212.3.peg.1251) or (fig|1367212.3.peg.814)) | -
modelA_rxn02937_c0: 2 Formamido N1 5 phosphoribosylacetamidine cyclo ligase ADP forming | ATP + 5 Phosphoribosylformylglycinamidine <=> ADP + Phosphate + H + AIR | cytosol_0 | - | ((fig|1367212.3.peg.3815) or (fig|1367212.3.peg.2591)) or ((fig|1367212.3.peg.3815) or (fig|1367212.3.peg.2591)) | -
modelA_rxn00859_c0: L Histidinol NAD oxidoreductase | H2O + 2 NAD + L Histidinol <=> 2 NADH + 3 H + L Histidine | cytosol_0 | - | (fig|1367212.3.peg.88) or (fig|1367212.3.peg.239) | -
modelA_rxn01068_c0: L threonine NAD oxidoreductase | NAD + L Threonine <=> NADH + H + L 2 Amino acetoacetate | cytosol_0 | - | ((fig|1367212.3.peg.4893) or (fig|1367212.3.peg.4544)) or ((fig|1367212.3.peg.4893) or (fig|1367212.3.peg.4544)) | -
modelA_rxn05734_c0: aldehyde dehydrogenase glyoxylate NAD | H2O + NAD + Glyoxalate <=> NADH + 2 H + Oxalate | cytosol_0 | - | fig|1367212.3.peg.2438 | -
modelA_rxn03194_c0: S 2 Aceto 2 hydroxybutanoate pyruvate lyase carboxylating | 2 Oxobutyrate + 2 Hydroxyethyl ThPP <=> TPP + 2 Aceto 2 hydroxybutanoate | cytosol_0 | - | (fig|1367212.3.peg.3644) and (fig|1367212.3.peg.3642) | -
modelA_rxn00440_c0: ATP thiamine diphosphotransferase | ATP + Thiamin <=> AMP + TPP + H | cytosol_0 | - | (fig|1367212.3.peg.3881) or (fig|1367212.3.peg.923) | -
modelA_rxn03436_c0: S 2 Aceto 2 hydroxybutanoate NADP oxidoreductase isomerizing | 2 Aceto 2 hydroxybutanoate <=> R 3 Hydroxy 3 methyl 2 oxopentanoate | cytosol_0 | - | (fig|1367212.3.peg.3641) or (fig|1367212.3.peg.3641) | -
modelA_rxn03435_c0: 2 3 Dihydroxy 3 methylpentanoate NADP oxidoreductase isomerizing | NADP + 2 3 Dihydroxy 3 methylvalerate <=> NADPH + H + R 3 Hydroxy 3 methyl 2 oxopentanoate | cytosol_0 | - | (fig|1367212.3.peg.3641) or (fig|1367212.3.peg.3641) | -
modelA_rxn00791_c0: N 5 Phospho D ribosylanthranilate pyrophosphate phosphoribosyl transferase | Anthranilate + PRPP => PPi + H + N 5 phosphoribosyl anthranilate | cytosol_0 | - | (fig|1367212.3.peg.3924) or (fig|1367212.3.peg.2174) | -
modelA_rxn02508_c0: N 5 Phospho beta D ribosylanthranilate ketol isomerase | N 5 phosphoribosyl anthranilate <=> 1 2 carboxyphenylamino 1 deoxyribulose 5 phosphate | cytosol_0 | - | (fig|1367212.3.peg.3926) or (fig|1367212.3.peg.2172) | -
modelA_rxn02507_c0: 1 2 Carboxyphenylamino 1 deoxy D ribulose 5 phosphate carboxy lyasecyclizing | H + 1 2 carboxyphenylamino 1 deoxyribulose 5 phosphate => H2O + CO2 + Indoleglycerol phosphate | cytosol_0 | - | (fig|1367212.3.peg.2173) or (fig|1367212.3.peg.3925) | -
modelA_rxn01964_c0: L serine hydro lyase adding 1 C indol 3 ylglycerol 3 phosphate L tryptophan and glyceraldehyde 3 phosphate forming | L Serine + Indoleglycerol phosphate => H2O + L Tryptophan + Glyceraldehyde3 phosphate | cytosol_0 | - | ((fig|1367212.3.peg.1997) or (fig|1367212.3.peg.2170) or (fig|1367212.3.peg.3928)) and ((fig|1367212.3.peg.2171) or (fig|1367212.3.peg.3927)) | -
modelA_rxn00726_c0: chorismate pyruvate lyase amino accepting anthranilate forming | NH3 + Chorismate => H2O + Pyruvate + H + Anthranilate | cytosol_0 | - | ((fig|1367212.3.peg.3923) or (fig|1367212.3.peg.2175)) and ((fig|1367212.3.peg.3922) or (fig|1367212.3.peg.2176)) | -
modelA_rxn01256_c0: Chorismate pyruvatemutase | Chorismate => Prephenate | cytosol_0 | - | unknown gene | -
modelA_rxn00966_c0: chorismate pyruvate lyase 4 hydroxybenzoate forming | Chorismate => Pyruvate + 4 Hydroxybenzoate | cytosol_0 | - | unknown gene | -
modelA_rxn01258_c0: chorismate hydroxymutase | Chorismate => Isochorismate | cytosol_0 | - | unknown gene | -
modelA_rxn04454_c0: isochorismate pyruvate lyase salicylate forming | Isochorismate => Pyruvate + SALC | cytosol_0 | - | (fig|1367212.3.peg.3887) or (fig|1367212.3.peg.4754) or (fig|1367212.3.peg.172) or (fig|1367212.3.peg.118) | -
modelA_rxn02107_c0: salicylaldehyde NAD oxidoreductase | H2O + NAD + Salicylaldehyde <=> NADH + 2 H + SALC | cytosol_0 | - | (fig|1367212.3.peg.1220) or (fig|1367212.3.peg.143) | -
modelA_rxn01332_c0: Phosphoenolpyruvate D erythrose 4 phosphate C 1 carboxyvinyltransferase phosphate hydrolysing 2 carboxy 2 oxoethyl forming | H2O + Phosphoenolpyruvate + D Erythrose4 phosphate => Phosphate + DAHP | cytosol_0 | - | ((fig|1367212.3.peg.3551) or (fig|1367212.3.peg.3744)) and unknown genes | -
modelA_rxn02212_c0: 2 Dehydro 3 deoxy D arabino heptonate 7 phosphate phosphate lyase cyclyzing | DAHP => Phosphate + 5 Dehydroquinate | cytosol_0 | - | (fig|1367212.3.peg.3746) or (fig|1367212.3.peg.3552) | -
modelA_rxn02213_c0: 3 Dehydroquinate hydro lyase | 5 Dehydroquinate => H2O + 3 Dehydroshikimate | cytosol_0 | - | (fig|1367212.3.peg.4204) or (fig|1367212.3.peg.2519) | -
modelA_rxn01740_c0: Shikimate NADP 3 oxidoreductase | NADP + Shikimate <=> NADPH + H + 3 Dehydroshikimate | cytosol_0 | - | (fig|1367212.3.peg.3537) or (fig|1367212.3.peg.3556) or (fig|1367212.3.peg.2213) | -
modelA_rxn06874_c0: reduced ferredoxin dinitrogen oxidoreductase ATP hydrolysing | 16 H2O + 16 ATP + N2 + 8 Reducedferredoxin <=> 16 ADP + 16 Phosphate + 2 NH3 + 6 H + 8 Oxidizedferredoxin + H2 | cytosol_0 | - | (fig|1367212.3.peg.501) or (fig|1367212.3.peg.3956) or (fig|1367212.3.peg.2853) | -
modelA_rxn01207_c0: 4 methyl 2 oxopentanoate NAD oxidoreductase CoA mehtylpropanoylating | NAD + CoA + 4MOP => NADH + CO2 + Isovaleryl CoA | cytosol_0 | - | unknown gene | -
modelA_rxn06493_c0: dihydrolipoylprotein NAD oxidoreductase | NAD + Dihydrolipolprotein <=> NADH + H + Lipoylprotein | cytosol_0 | - | ((fig|1367212.3.peg.4593) and unknown gene) or ((fig|1367212.3.peg.4593) and (fig|1367212.3.peg.4592) and (fig|1367212.3.peg.4591)) | -
modelA_rxn00138_c0: deamido NAD ammonia ligase AMP forming | ATP + NH3 + Deamido NAD => NAD + PPi + AMP + 2 H | cytosol_0 | - | (fig|1367212.3.peg.1811) or (fig|1367212.3.peg.1490) | -
modelA_rxn00634_c0: D Glucitol NAD 2 oxidoreductase | NAD + Sorbitol <=> NADH + H + D Fructose | cytosol_0 | - | (fig|1367212.3.peg.1390) or (fig|1367212.3.peg.4050) | -
modelA_rxn00577_c0: sucrose phosphate alpha D glucosyltransferase | Phosphate + Sucrose <=> D Fructose + Glucose 1 phosphate | cytosol_0 | - | fig|1367212.3.peg.2355 | -
modelA_rxn00695_c0: ATP alpha D glucose 1 phosphate adenylyltransferase | ATP + Glucose 1 phosphate <=> PPi + ADPglucose | cytosol_0 | - | (fig|1367212.3.peg.3890) and (fig|1367212.3.peg.3889) | -
modelA_rxn08615_c0: glycogen synthase ADPGlc | ADPglucose + glycogenn 1 <=> ADP + Glycogen | cytosol_0 | - | (fig|1367212.3.peg.4310) or (fig|1367212.3.peg.2403) | -
modelA_rxn05740_c0: 1 4 alpha glucan branching enzyme | Phosphate + Glycogen <=> Glucose 1 phosphate + glycogenn 1 | cytosol_0 | - | (fig|1367212.3.peg.4599) or (fig|1367212.3.peg.1194) or (fig|1367212.3.peg.4651) | -
modelA_rxn00704_c0: alpha D Glucose 1 phosphate 1 6 phosphomutase | Glucose 1 phosphate <=> D glucose 6 phosphate | cytosol_0 | - | fig|1367212.3.peg.2573 | -
modelA_rxn08025_c0: Arbutin 6 phosphate glucohydrolase | H2O + Arbutin 6P <=> D glucose 6 phosphate + Quinol | cytosol_0 | - | (fig|1367212.3.peg.5240) or (fig|1367212.3.peg.5247) | -
modelA_rxn01977_c0: alpha D Glucose 6 phosphate ketol isomerase | D glucose 6 phosphate <=> beta D Glucose 6 phosphate | cytosol_0 | - | (fig|1367212.3.peg.818) or (fig|1367212.3.peg.1322) | -
modelA_rxn01169_c0: ATP beta D glucose 6 phosphotransferase | ATP + beta D Glucose <=> ADP + H + beta D Glucose 6 phosphate | cytosol_0 | - | fig|1367212.3.peg.5084 | -
modelA_rxn01967_c0: beta D Glucose 1 phosphate 1 6 phosphomutase | beta D Glucose 1 phosphate <=> beta D Glucose 6 phosphate | cytosol_0 | - | (fig|1367212.3.peg.2573) or (fig|1367212.3.peg.2573) | -
modelA_rxn01975_c0: beta D Glucose 6 phosphate NADP 1 oxoreductase | NADP + beta D Glucose 6 phosphate <=> NADPH + H + 6 phospho D glucono 1 5 lactone | cytosol_0 | - | fig|1367212.3.peg.3501 | -
modelA_rxn00604_c0: D glucose 6 phosphate NADP 1 oxidoreductase | NADP + D glucose 6 phosphate <=> NADPH + H + 6 phospho D glucono 1 5 lactone | cytosol_0 | - | fig|1367212.3.peg.3501 | -
modelA_rxn00216_c0: ATP D glucose 6 phosphotransferase | ATP + D Glucose <=> ADP + H + D glucose 6 phosphate | cytosol_0 | - | fig|1367212.3.peg.5084 | -
modelA_rxn08936_c0: Maltodextrin glucosidase maltoheptaose | H2O + Maltoheptaose <=> D Glucose + Maltohexaose | cytosol_0 | - | fig|1367212.3.peg.2834 | -
modelA_rxn00817_c0: melibiose galactohydrolase | H2O + Melibiose <=> D Glucose + Galactose | cytosol_0 | - | (fig|1367212.3.peg.1621) or (fig|1367212.3.peg.2793) or (fig|1367212.3.peg.4119) | -
modelA_rxn09978_c0: beta glucosidase methyl alpha D glucoside | H2O + alpha Methyl D glucoside <=> D Glucose + Methanol | cytosol_0 | - | (fig|1367212.3.peg.4794) or (fig|1367212.3.peg.4049) or (fig|1367212.3.peg.2728) or (fig|1367212.3.peg.4781) or (fig|1367212.3.peg.5240) or (fig|1367212.3.peg.5140) or (fig|1367212.3.peg.2929) | -
modelA_rxn09979_c0: beta glucosidase | H2O + beta Methylglucoside <=> D Glucose + Methanol | cytosol_0 | - | (fig|1367212.3.peg.4794) or (fig|1367212.3.peg.4049) or (fig|1367212.3.peg.2728) or (fig|1367212.3.peg.4781) or (fig|1367212.3.peg.5240) or (fig|1367212.3.peg.5140) or (fig|1367212.3.peg.2929) | -
modelA_rxn01171_c0: D glucose 1 epimerase | D Glucose <=> beta D Glucose | cytosol_0 | - | (fig|1367212.3.peg.4051) or (fig|1367212.3.peg.1622) | -
modelA_rxn03273_c0: 3 Ketolactose galactohydrolase | H2O + 3 Ketolactose <=> beta D Glucose + 3 Keto beta D galactose | cytosol_0 | - | (fig|1367212.3.peg.4309) or (fig|1367212.3.peg.2399) or (fig|1367212.3.peg.610) or (fig|1367212.3.peg.4595) or (fig|1367212.3.peg.3076) or (fig|1367212.3.peg.2721) or (fig|1367212.3.peg.3653) or (fig|1367212.3.peg.2338) | -
modelA_rxn13971_c0: pheophorbide a hydrolase decarboxylating | H2O + Pheophorbide a <=> CO2 + Methanol + Pyropheophorbide a | cytosol_0 | - | (fig|1367212.3.peg.570) or (fig|1367212.3.peg.4529) or (fig|1367212.3.peg.5029) | -
modelA_rxn00808_c0: ATP D galactose 1 phosphotransferase | ATP + Galactose <=> ADP + H + D Galactose 1 phosphate | cytosol_0 | - | (fig|1367212.3.peg.3039) or (fig|1367212.3.peg.2325) | -
modelA_rxn11612_c0: D Galactosyl N acetyl D galactosaminyl N acetylneuraminyl D galactosyl D glucosylceramide galactohydrolase | H2O + GM1 <=> Galactose + GM2 | cytosol_0 | - | (fig|1367212.3.peg.4309) or (fig|1367212.3.peg.2399) or (fig|1367212.3.peg.610) or (fig|1367212.3.peg.4595) or (fig|1367212.3.peg.3076) or (fig|1367212.3.peg.2721) or (fig|1367212.3.peg.3653) or (fig|1367212.3.peg.2338) | -
modelA_rxn06750_c0: R04632 | CMP N acetylneuraminate + GM2 <=> CMP + H + GD2 | cytosol_0 | - | (fig|1367212.3.peg.2363) or (fig|1367212.3.peg.109) | -
modelA_rxn00022_c0: maltose glucohydrolase | H2O + Maltose => 2 D Glucose | cytosol_0 | - | (fig|1367212.3.peg.2834) or (fig|1367212.3.peg.597) or (fig|1367212.3.peg.4540) | -
modelA_rxn01134_c0: Maltose alpha D glucosylmutase | Maltose <=> TRHL | cytosol_0 | - | fig|1367212.3.peg.2006 | -
modelA_rxn02409_c0: R06099 | H2O + LacCer <=> beta D Galactose + Glucocerebroside | cytosol_0 | - | (fig|1367212.3.peg.4309) or (fig|1367212.3.peg.2399) or (fig|1367212.3.peg.610) or (fig|1367212.3.peg.4595) or (fig|1367212.3.peg.3076) or (fig|1367212.3.peg.2721) or (fig|1367212.3.peg.3653) or (fig|1367212.3.peg.2338) | -
modelA_rxn06759_c0: R04649 | CMP N acetylneuraminate + GM1 <=> CMP + H + GD1b | cytosol_0 | - | (fig|1367212.3.peg.2363) or (fig|1367212.3.peg.109) | -
modelA_rxn06728_c0: CMP N acetylneuraminate alpha N acetylneuraminyl 2 3 beta D galactoside alpha 2 8 N acetylneuraminyltransferase | CMP N acetylneuraminate + alpha N Acetylneuraminyl 2 3 beta D galactosyl R <=> CMP + H + alpha N Acetylneuraminyl 2 8 alpha N acetylneuraminyl 2 3 beta D galactosyl R | cytosol_0 | - | (fig|1367212.3.peg.2363) or (fig|1367212.3.peg.109) | -
modelA_rxn00134_c0: ATP adenosine 5 phosphotransferase | ATP + Adenosine <=> ADP + AMP + H | cytosol_0 | - | (fig|1367212.3.peg.4613) or (fig|1367212.3.peg.2560) | -
modelA_rxn01137_c0: Adenosine aminohydrolase | H2O + H + Adenosine => NH3 + Inosine | cytosol_0 | - | fig|1367212.3.peg.1694 | -
modelA_rxn04674_c0: R06859 | S Adenosyl L methionine + Demethylphylloquinone => S Adenosyl homocysteine + H + Vitamin K1 | cytosol_0 | - | fig|1367212.3.peg.5365 | -
modelA_rxn00127_c0: S adenosyl L methionine carboxy lyase 5 deoxy 5 adenosyl3 aminopropylmethylsulfonium forming | S Adenosyl L methionine + H => CO2 + S Adenosylmethioninamine | cytosol_0 | - | (fig|1367212.3.peg.3117) or (fig|1367212.3.peg.2286) | -
modelA_rxn02287_c0: S adenosyl L methionine uroporphyrin III C methyltransferase | 2 S Adenosyl L methionine + UroporphyrinogenIII => 2 S Adenosyl homocysteine + H + Precorrin 2 | cytosol_0 | - | unknown gene | -
modelA_rxn02774_c0: S Adenosyl L methionine uroporphyrin III C methyltransferase | NAD + Precorrin 2 => NADH + 2 H + Sirohydrochlorin | cytosol_0 | - | unknown gene | -
modelA_rxn02056_c0: S Adenosyl L methionine uroporphyrin III C methyltransferase | Sirohydrochlorin + Fe2 => 2 H + Siroheme | cytosol_0 | - | unknown gene | -
modelA_rxn00832_c0: IMP 1 2 hydrolase decyclizing | H2O + IMP <=> FAICAR | cytosol_0 | - | ((fig|1367212.3.peg.3817) or (fig|1367212.3.peg.2588)) and ((fig|1367212.3.peg.3817) or (fig|1367212.3.peg.2588)) | -
modelA_rxn00552_c0: D glucosamine 6 phosphate aminohydrolase ketol isomerizing | H2O + D Glucosamine phosphate => NH3 + D fructose 6 phosphate | cytosol_0 | - | ((fig|1367212.3.peg.3953) or (fig|1367212.3.peg.3682)) or (fig|1367212.3.peg.5083) | -
modelA_rxn01485_c0: D Glucosamine 1 phosphate 1 6 phosphomutase | D Glucosamine1 phosphate <=> D Glucosamine phosphate | cytosol_0 | - | (fig|1367212.3.peg.764) or (fig|1367212.3.peg.1385) or (fig|1367212.3.peg.1312) | -
modelA_rxn02269_c0: S 3 methyl 2 oxopentanoate NAD 2 oxidoreductase CoA methylbutanoylating | NAD + CoA + 3MOP => NADH + CO2 + 2 Methylbutyryl CoA | cytosol_0 | - | unknown gene | -
modelA_rxn02473_c0: D erythro 1 Imidazol 4 ylglycerol 3 phosphate hydro lyase | D erythro imidazol glycerol phosphate => H2O + imidazole acetol phosphate | cytosol_0 | - | ((fig|1367212.3.peg.241) or (fig|1367212.3.peg.90)) or (fig|1367212.3.peg.2847) | -
modelA_rxn01362_c0: Orotidine 5 phosphate diphosphate phospho alpha D ribosyl transferase | PRPP + Orotate => PPi + H + Orotidylic acid | cytosol_0 | - | (fig|1367212.3.peg.3129) or ((fig|1367212.3.peg.1638) or (fig|1367212.3.peg.2592) or (fig|1367212.3.peg.357)) | -
modelA_rxn00710_c0: orotidine 5 phosphate carboxy lyase UMP forming | H + Orotidylic acid => CO2 + UMP | cytosol_0 | - | (fig|1367212.3.peg.58) or (fig|1367212.3.peg.3841) | -
modelA_rxn11759_c0: 5 fluorouridine monophosphate diphosphate phospho alpha D ribosyl transferase | PRPP + 5 FU <=> PPi + 5 Fluorouridine monophosphate | cytosol_0 | - | (fig|1367212.3.peg.1638) or (fig|1367212.3.peg.2592) or (fig|1367212.3.peg.357) | -
modelA_rxn03150_c0: R04594 | H2O + alpha Ribazole 5 phosphate => Phosphate + alpha Ribazole | cytosol_0 | - | (fig|1367212.3.peg.2584) or (fig|1367212.3.peg.63) or (fig|1367212.3.peg.4963) | -
modelA_rxn00831_c0: Inosine 5 monophosphate phosphohydrolase | H2O + IMP => Phosphate + Inosine | cytosol_0 | - | (fig|1367212.3.peg.5218) or (fig|1367212.3.peg.5000) or (fig|1367212.3.peg.5217) | -
modelA_rxn11040_c0: RXN 3341c | NAD + 6 Phospho D gluconate <=> NADH + CO2 + D Ribulose5 phosphate | cytosol_0 | - | (fig|1367212.3.peg.5231) or (fig|1367212.3.peg.5230) or (fig|1367212.3.peg.194) | -
modelA_rxn05958_c0: S ribosylhomocysteine lyase | S Ribosylhomocysteine => Homocysteine + 4 5 dihydroxy 2 3 pentanedione | cytosol_0 | - | fig|1367212.3.peg.2197 | -
modelA_rxn00740_c0: O Succinyl L homoserine succinate lyase deaminating 2 oxobutanoate forming | H2O + O Succinyl L homoserine => NH3 + Succinate + H + 2 Oxobutyrate | cytosol_0 | - | fig|1367212.3.peg.3968 | -
modelA_rxn00735_c0: 2R 3S 3 methylmalate NAD oxidoreductase | NADH + CO2 + 2 Oxobutyrate <=> NAD + D erythro 3 Methylmalate | cytosol_0 | - | (fig|1367212.3.peg.3645) or (fig|1367212.3.peg.1149) | -
modelA_rxn00741_c0: 2 Hydroxybutyrate NAD oxidoreductase | NAD + 2 Hydroxybutyrate <=> NADH + H + 2 Oxobutyrate | cytosol_0 | - | (fig|1367212.3.peg.736) or (fig|1367212.3.peg.3821) | -
modelA_rxn00742_c0: L cystathionine cysteine lyase deaminating 2 oxobutanoate forming | H2O + Cystathionine => NH3 + L Cysteine + 2 Oxobutyrate | cytosol_0 | - | fig|1367212.3.peg.2846 | -
modelA_rxn00950_c0: Cystathionine L homocysteine lyase deaminating | H2O + Cystathionine => NH3 + Pyruvate + Homocysteine | cytosol_0 | - | (fig|1367212.3.peg.3967) or (fig|1367212.3.peg.3399) | -
modelA_rxn03380_c0: L Serine hydro lyase adding homocysteine | L Serine + Selenohomocysteine <=> H2O + Selenocystathionine | cytosol_0 | - | fig|1367212.3.peg.2847 | -
modelA_rxn05824_c0: Acyl CoA hydrolase | H2O + Acyl CoA <=> CoA + Carboxylic acid + 2 H | cytosol_0 | - | fig|1367212.3.peg.2768 | -
modelA_rxn00364_c0: ATP CMP phosphotransferase | ATP + CMP + H <=> ADP + CDP | cytosol_0 | - | (fig|1367212.3.peg.162) or (fig|1367212.3.peg.1509) | -
modelA_rxn05250_c0: FACOAL160ISO | ATP + CoA + fa6 => PPi + AMP + fa6coa | cytosol_0 | - | (fig|1367212.3.peg.633) or (fig|1367212.3.peg.1158) or (fig|1367212.3.peg.626) or (fig|1367212.3.peg.4943) or (fig|1367212.3.peg.795) or (fig|1367212.3.peg.4512) or (fig|1367212.3.peg.4319) | -
modelA_rxn00642_c0: GDP mannose 4 6 hydro lyase GDP 4 dehydro 6 deoxy D mannose forming | GDP mannose => H2O + GDP 4 dehydro D rhamnose | cytosol_0 | - | (fig|1367212.3.peg.4453) or (fig|1367212.3.peg.1456) | -
modelA_rxn03120_c0: UDP apiose apigenin 7 O beta D glucoside 2 O beta D apiofuranosyltransferase | UDP apiose + Cosmetin <=> UDP + Apiin | cytosol_0 | - | (fig|1367212.3.peg.139) or (fig|1367212.3.peg.3572) | -
modelA_rxn04271_c0: trans 2 Methyl 5 isopropylhexa 2 5 dienal dehydrogenase | H2O + NAD + trans 2 Methyl 5 isopropylhexa 2 5 dienal <=> NADH + 2 H + trans 2 Methyl 5 isopropylhexa 2 5 dienoic acid | cytosol_0 | - | (fig|1367212.3.peg.1220) or (fig|1367212.3.peg.143) | -
modelA_rxn13783_c0: DNA replication | => DNA replication | cytosol_0 | - | ((fig|1367212.3.peg.4500) or (fig|1367212.3.peg.1372)) and ((fig|1367212.3.peg.4485) or (fig|1367212.3.peg.1923) or (fig|1367212.3.peg.1371)) and ((fig|1367212.3.peg.3638) or (fig|1367212.3.peg.3160)) and unknown gene and ((fig|1367212.3.peg.5018) or (fig|1367212.3.peg.5338)) and ((fig|1367212.3.peg.3858) or (fig|1367212.3.peg.1759)) and ((fig|1367212.3.peg.1712) or (fig|1367212.3.peg.4357) or (fig|1367212.3.peg.1528) or (fig|1367212.3.peg.3016)) and ((fig|1367212.3.peg.1281) or (fig|1367212.3.peg.2530)) and ((fig|1367212.3.peg.3467) or (fig|1367212.3.peg.1805) or (fig|1367212.3.peg.3615) or (fig|1367212.3.peg.3445)) and ((fig|1367212.3.peg.50) or (fig|1367212.3.peg.4231)) and unknown gene and ((fig|1367212.3.peg.2869) or (fig|1367212.3.peg.3505)) and ((fig|1367212.3.peg.4230) or (fig|1367212.3.peg.49)) and (fig|1367212.3.peg.233) and ((fig|1367212.3.peg.3649) or (fig|1367212.3.peg.2536)) and ((fig|1367212.3.peg.4490) or (fig|1367212.3.peg.1366)) and ((fig|1367212.3.peg.341) or (fig|1367212.3.peg.3758)) and ((fig|1367212.3.peg.74) or (fig|1367212.3.peg.214)) and ((fig|1367212.3.peg.4488) or (fig|1367212.3.peg.1367)) and ((fig|1367212.3.peg.914) or (fig|1367212.3.peg.3613)) and ((fig|1367212.3.peg.3031) or (fig|1367212.3.peg.1054)) and unknown gene and ((fig|1367212.3.peg.234) or (fig|1367212.3.peg.1924)) | -
modelA_rxn09240_c0: Sulfate adenyltransferase | H2O + ATP + GTP + Sulfate <=> Phosphate + PPi + GDP + H + APS | cytosol_0 | - | (fig|1367212.3.peg.589) and (fig|1367212.3.peg.588) | -
modelA_rxn00361_c0: ATP adenylylsulfate 3 phosphotransferase | ATP + APS <=> ADP + 3 phosphoadenylylsulfate + H | cytosol_0 | - | (fig|1367212.3.peg.588) or (fig|1367212.3.peg.2730) | -
modelA_rxn00379_c0: ATP sulfate adenylyltransferase | ATP + Sulfate <=> PPi + APS | cytosol_0 | - | (fig|1367212.3.peg.589) or (fig|1367212.3.peg.588) | -
modelA_rxn01219_c0: ATP dCMP phosphotransferase | ATP + H + dCMP <=> ADP + dCDP | cytosol_0 | - | (fig|1367212.3.peg.162) or (fig|1367212.3.peg.1509) | -
modelA_rxn01218_c0: 2 Deoxycytidine 5 monophosphate phosphohydrolase | H2O + dCMP => Phosphate + Deoxycytidine | cytosol_0 | - | (fig|1367212.3.peg.5218) or (fig|1367212.3.peg.5000) or (fig|1367212.3.peg.5217) | -
modelA_rxn01800_c0: Deoxycytidine aminohydrolase | H2O + H + Deoxycytidine => NH3 + Deoxyuridine | cytosol_0 | - | ((fig|1367212.3.peg.3125) or (fig|1367212.3.peg.3895)) or ((fig|1367212.3.peg.1803) or (fig|1367212.3.peg.1554)) | -
modelA_rxn06488_c0: Deoxylimonate A ring lactonohydrolase | H2O + Deoxylimonate <=> H + Deoxylimononic acid D ring lactone | cytosol_0 | - | fig|1367212.3.peg.1627 | -
modelA_rxn10126_c0: succinate dehyrdogenase | FADH2 + Ubiquinone 8 => FAD + H + Ubiquinol 8 | cytosol_0 | - | unknown gene and (fig|1367212.3.peg.3408) | -
modelA_rxn05814_c0: ATP nucleoside phosphate phosphotransferase | ATP + Nucleoside phosphate <=> ADP + NDP | cytosol_0 | - | (fig|1367212.3.peg.912) or (fig|1367212.3.peg.83) or (fig|1367212.3.peg.3917) | -
modelA_rxn00001_c0: diphosphate phosphohydrolase | H2O + PPi => 2 Phosphate + H | cytosol_0 | - | (fig|1367212.3.peg.665) or (fig|1367212.3.peg.5392) | -
modelA_rxn01739_c0: ATP shikimate 3 phosphotransferase | ATP + Shikimate <=> ADP + H + 3 phosphoshikimate | cytosol_0 | - | (fig|1367212.3.peg.3557) or (fig|1367212.3.peg.2212) | -
modelA_rxn01974_c0: LL 2 6 Diaminoheptanedioate 2 epimerase | LL 2 6 Diaminopimelate <=> meso 2 6 Diaminopimelate | cytosol_0 | - | (fig|1367212.3.peg.4620) or (fig|1367212.3.peg.4162) or (fig|1367212.3.peg.2894) | -
modelA_rxn01991_c0: meso 2 6 diaminoheptanedioate NADP oxidoreductase deaminating | H2O + NADP + meso 2 6 Diaminopimelate <=> NADPH + NH3 + H + L 2 Amino 6 oxopimelate | cytosol_0 | - | fig|1367212.3.peg.3986 | -
modelA_rxn03012_c0: R04336 | L 2 Amino 6 oxopimelate => H2O + H + tetrahydrodipicolinate | cytosol_0 | - | unknown gene | -
modelA_rxn00313_c0: meso 2 6 diaminoheptanedioate carboxy lyase L lysine forming | H + meso 2 6 Diaminopimelate => CO2 + L Lysine | cytosol_0 | - | (fig|1367212.3.peg.3320) or (fig|1367212.3.peg.3937) | -
modelA_rxn00242_c0: guanosine 3 5 bisdiphosphate 3 diphosphohydrolase | H2O + Guanosine 3 5 bisdiphosphate => PPi + GDP | cytosol_0 | - | (fig|1367212.3.peg.3658) or (fig|1367212.3.peg.3024) | -
modelA_rxn00568_c0: NIRBD RXNc | 3 NADH + 5 H + Nitrite => 2 H2O + 3 NAD + NH3 | cytosol_0 | - | (fig|1367212.3.peg.2028) or (fig|1367212.3.peg.2029) or unknown genes and (fig|1367212.3.peg.2109)) | -
modelA_rxn03057_c0: 5 Methylthio 5 deoxy D ribose 1 phosphate ketol isomerase | methylthioribose 1 phosphate <=> methylthioribulose 1 phosphate | cytosol_0 | - | fig|1367212.3.peg.447 | -
modelA_rxn03887_c0: galactarate hydro lyase 5 dehydro 4 deoxy D glucarate forming | D Mucic acid => H2O + 5 Dehydro 4 deoxy D glucarate | cytosol_0 | - | (fig|1367212.3.peg.1744) or (fig|1367212.3.peg.3737) or (fig|1367212.3.peg.4461) | -
modelA_rxn03482_c0: Salicin 6 phosphate glucohydrolase | H2O + Salicin 6P => beta D Glucose 6 phosphate + Saligenin | cytosol_0 | - | ((fig|1367212.3.peg.5240) or (fig|1367212.3.peg.5247)) or ((fig|1367212.3.peg.5240) or (fig|1367212.3.peg.5247)) | -
modelA_rxn02842_c0: R04049 | NAD + 2 Deoxy D gluconate <=> NADH + H + 3 Dehydro 2 deoxy D gluconate | cytosol_0 | - | fig|1367212.3.peg.1586 | -
modelA_rxn01709_c0: propane 1 2 diol hydro lyase | 1 2 Propanediol => H2O + Propanal | cytosol_0 | - | ((fig|1367212.3.peg.2257) or (fig|1367212.3.peg.4886)) or ((fig|1367212.3.peg.4888) or (fig|1367212.3.peg.2259)) or ((fig|1367212.3.peg.2258) or (fig|1367212.3.peg.4887)) | -
modelA_rxn02687_c0: R03790 | NAD + R Mandelate <=> NADH + H + Benzoylformate | cytosol_0 | - | (fig|1367212.3.peg.1220) or (fig|1367212.3.peg.143) | -
modelA_rxn00097_c0: ATP AMP phosphotransferase | ATP + AMP + H <=> 2 ADP | cytosol_0 | - | (fig|1367212.3.peg.3002) or (fig|1367212.3.peg.1107) | -
modelA_rxn01217_c0: dCMP aminohydrolase | H2O + H + dCMP => NH3 + dUMP | cytosol_0 | - | (fig|1367212.3.peg.1043) or (fig|1367212.3.peg.3124) | -
modelA_rxn07670_c0: hydroxycinnamoyl CoA anthocyanidin 3 5 diglucoside 5 O glucoside 6 O hydroxycinnamoyltransferase | 4 Coumaroyl CoA + Pelargonin <=> CoA + Pelargonidin 3 O beta D glucoside 5 O 6 coumaroyl beta D glucoside | cytosol_0 | - | (fig|1367212.3.peg.757) or (fig|1367212.3.peg.220) | -
modelA_rxn05324_c0: Dodecanoyl acyl carrier protein malonyl CoA C acyltransferasedecarboxylating oxoacyl and enoyl reducing | NADH + 2 H + 2E Dodecenoyl acp => NAD + Dodecanoyl ACP | cytosol_0 | - | fig|1367212.3.peg.4643 | -
modelA_rxn02160_c0: L Histidinol phosphate phosphohydrolase | H2O + L histidinol phosphate => Phosphate + L Histidinol | cytosol_0 | - | (fig|1367212.3.peg.864) or (fig|1367212.3.peg.4318) | -
modelA_rxn02159_c0: L Histidinol NAD oxidoreductase | NAD + L Histidinol <=> NADH + H + L Histidinal | cytosol_0 | - | ((fig|1367212.3.peg.88) or (fig|1367212.3.peg.239)) or ((fig|1367212.3.peg.88) or (fig|1367212.3.peg.239)) | -
modelA_rxn00863_c0: L histidinal NAD oxidoreductase | H2O + NAD + L Histidinal => NADH + 2 H + L Histidine | cytosol_0 | - | ((fig|1367212.3.peg.88) or (fig|1367212.3.peg.239)) or ((fig|1367212.3.peg.88) or (fig|1367212.3.peg.239)) | -
modelA_rxn08521_c0: reduced riboflavin NAD oxidoreductase | NADH + 2 H + Riboflavin <=> NAD + Reduced riboflavin | cytosol_0 | - | (fig|1367212.3.peg.1803) or (fig|1367212.3.peg.1554) | -
modelA_rxn03951_c0: NAD dependent threonine 4 phosphate dehydrogenase | NAD + 4 Phosphonooxy threonine <=> NADH + H + 2 Amino 3 oxo 4 phosphonooxybutyrate | cytosol_0 | - | (fig|1367212.3.peg.794) or (fig|1367212.3.peg.794) | -
modelA_rxn05116_c0: R07406 | H + 2 Amino 3 oxo 4 phosphonooxybutyrate => CO2 + 3 Amino 2 oxopropyl phosphate | cytosol_0 | - | fig|1367212.3.peg.794 | -
modelA_rxn11663_c0: 4 phosphonooxythreonine NAD oxidoreductase | NAD + 4 Phosphonooxy threonine <=> NADH + CO2 + 3 Amino 2 oxopropyl phosphate | cytosol_0 | - | fig|1367212.3.peg.794 | -
modelA_rxn04779_c0: R06970 | H2O + H + Cyromazine <=> NH3 + N Cyclopropylammeline | cytosol_0 | - | (fig|1367212.3.peg.1043) or (fig|1367212.3.peg.3124) | -
modelA_rxn04780_c0: R06971 | H2O + H + N Cyclopropylammeline <=> NH3 + N Cyclopropylammelide | cytosol_0 | - | (fig|1367212.3.peg.1043) or (fig|1367212.3.peg.3124) | -
modelA_rxn04781_c0: R06972 | H2O + H + N Cyclopropylammelide <=> Cyanuric acid + Cyclopropylamine | cytosol_0 | - | (fig|1367212.3.peg.1043) or (fig|1367212.3.peg.3124) | -
modelA_rxn07875_c0: R08086 | H2O + NAD + Geranial <=> NADH + 2 H + Geranic acid | cytosol_0 | - | (fig|1367212.3.peg.1220) or (fig|1367212.3.peg.143) | -
modelA_rxn12638_c0: methionyl aminopeptidase | H2O + gly pro L => Glycine + L Proline | cytosol_0 | - | ((fig|1367212.3.peg.1106) or (fig|1367212.3.peg.3003)) or ((fig|1367212.3.peg.4205) or (fig|1367212.3.peg.2518)) or (fig|1367212.3.peg.781) or (fig|1367212.3.peg.781) | -
modelA_rxn05127_c0: R07418 | H2O + NADP + gamma glutamyl gamma butyraldehyde => NADPH + 2 H + gamma Glutamyl GABA | cytosol_0 | - | (fig|1367212.3.peg.1220) or (fig|1367212.3.peg.143) | -
modelA_rxn01445_c0: 2 Deoxyguanosine 5 monophosphate phosphohydrolase | H2O + dGMP => Phosphate + Deoxyguanosine | cytosol_0 | - | (fig|1367212.3.peg.5218) or (fig|1367212.3.peg.5000) or (fig|1367212.3.peg.5217) | -
modelA_rxn05248_c0: FACOAL150anteiso | ATP + CoA + fa4 => PPi + AMP + fa4coa | cytosol_0 | - | (fig|1367212.3.peg.633) or (fig|1367212.3.peg.1158) or (fig|1367212.3.peg.626) or (fig|1367212.3.peg.4943) or (fig|1367212.3.peg.795) or (fig|1367212.3.peg.4512) or (fig|1367212.3.peg.4319) | -
modelA_rxn08792_c0: lactate oxidation | L Lactate + Ubiquinone 8 => Pyruvate + Ubiquinol 8 | cytosol_0 | - | (fig|1367212.3.peg.736) or (fig|1367212.3.peg.3821) | -
modelA_rxn00758_c0: sn Glycero 3 phosphocholine glycerophosphohydrolase | H2O + Glycerophosphocholine => H + Glycerol 3 phosphate + Choline | cytosol_0 | - | fig|1367212.3.peg.2801 | -
modelA_rxn12191_c0: R08558 | NADP + Choline <=> NADPH + H + Betaine aldehyde | cytosol_0 | - | (fig|1367212.3.peg.2269) or (fig|1367212.3.peg.1996) or (fig|1367212.3.peg.1147) or (fig|1367212.3.peg.2100) | -
modelA_rxn10770_c0: R08557 | NAD + Choline <=> NADH + H + Betaine aldehyde | cytosol_0 | - | (fig|1367212.3.peg.2269) or (fig|1367212.3.peg.1996) or (fig|1367212.3.peg.1147) or (fig|1367212.3.peg.2100) | -
modelA_rxn02975_c0: CDP 3 6 dideoxy D glucose 2 epimerase | CDPparatose <=> CDPtyvelose | cytosol_0 | - | (fig|1367212.3.peg.1041) or (fig|1367212.3.peg.3338) or (fig|1367212.3.peg.4915) | -
modelA_rxn00672_c0: S methylmalonyl CoA carboxy lyase propanoyl CoA forming | H + D methylmalonyl CoA => CO2 + Propionyl CoA | cytosol_0 | - | fig|1367212.3.peg.1326 | -
modelA_rxn07721_c0: hydroxycinnamoyl CoA anthocyanidin 3 5 diglucoside 5 O glucoside 6 O hydroxycinnamoyltransferase | Caffeoyl CoA + Cyanin <=> CoA + Cyanidin 3 glucoside 5 caffeoylglucoside | cytosol_0 | - | (fig|1367212.3.peg.757) or (fig|1367212.3.peg.220) | -
modelA_rxn05450_c0: 14 methyl trans pentadec 2 enoyl ACP NAD oxidoreductase A specific | NADH + H + 14 methyl trans pentadec 2 enoyl ACP => NAD + 14 methyl pentadecanoyl ACP | cytosol_0 | - | fig|1367212.3.peg.4643 | -
modelA_rxn00392_c0: ATP riboflavin 5 phosphotransferase | ATP + Riboflavin <=> ADP + FMN + H | cytosol_0 | - | ((fig|1367212.3.peg.1333) or (fig|1367212.3.peg.1345)) and ((fig|1367212.3.peg.1333) or (fig|1367212.3.peg.1345)) | -
modelA_rxn00122_c0: ATP FMN adenylyltransferase | ATP + FMN => PPi + FAD | cytosol_0 | - | ((fig|1367212.3.peg.1333) or (fig|1367212.3.peg.1345)) and ((fig|1367212.3.peg.1333) or (fig|1367212.3.peg.1345)) | -
modelA_rxn00879_c0: myo Inositol NAD 2 oxidoreductase | NAD + L Inositol <=> NADH + H + 2 Inosose | cytosol_0 | - | (fig|1367212.3.peg.1937) or (fig|1367212.3.peg.5139) | -
modelA_rxn02007_c0: 2 4 63 5 Pentahydroxycyclohexanone hydro lyase | 2 Inosose => H2O + DKDI | cytosol_0 | - | fig|1367212.3.peg.3189 | -
modelA_rxn03406_c0: Undecaprenyl diphospho N acetylmuramoyl N acetylglucosamine | ATP + NH3 + Undecaprenyl diphospho N acetylmuramoyl N acetylglucosamine L alanyl D glutamyl L lysyl D alanyl D alanine => ADP + Phosphate + H + Undecaprenyl diphospho N acetylmuramoyl N acetylglucosamine L alanyl D glutaminyl L lysyl D alanyl D alanine | cytosol_0 | - | (fig|1367212.3.peg.1716) or (fig|1367212.3.peg.397) | -
modelA_rxn07734_c0: hydroxycinnamoyl CoA anthocyanidin 3 5 diglucoside 5 O glucoside 6 O hydroxycinnamoyltransferase | Caffeoyl CoA + Delphin <=> CoA + Delphinidin 3 glucoside 5 caffoyl glucoside | cytosol_0 | - | (fig|1367212.3.peg.757) or (fig|1367212.3.peg.220) | -
modelA_rxn05448_c0: 10 methyl trans undec 2 enoyl ACP NAD oxidoreductase A specific | NADH + H + 10 methyl trans undec 2 enoyl ACP => NAD + 10 methyl undecanoyl ACP | cytosol_0 | - | fig|1367212.3.peg.4643 | -
modelA_rxn05446_c0: 6 methyl trans hept 2 enoyl ACP NAD oxidoreductase A specific | NADH + H + 6 methyl trans hept 2 enoyl ACP => NAD + 6 methyl heptanoyl ACP | cytosol_0 | - | fig|1367212.3.peg.4643 | -
modelA_rxn00245_c0: R tartrate hydro lyase oxaloacetate forming | Tartrate => H2O + Oxaloacetate | cytosol_0 | - | ((fig|1367212.3.peg.2946) or (fig|1367212.3.peg.3509)) or ((fig|1367212.3.peg.4925) or (fig|1367212.3.peg.1261)) | -